Path2Models BMID000000142107: Steroid degradation
Organism: Mycobacterium tuberculosis KZN 605
8 reactions and 11 genes.
The model assigns no subsystems; reactions are grouped by the KEGG pathway of their KEGG reaction, so a group may be only a fragment of its pathway. Arrows are two-way because the pipeline did not curate directions.

- H(+) + 3-Hydroxy-5,9,17-trioxo-4,5:9,10-disecoandrosta-1(10),2-dien-4-oate <=> 3,4-dihydroxy-9,10-secoandrosta-1,3,5(10)-triene-9,17-dione + dioxygen in the intracellular. 3,4-Dihydroxy-9,10-secoandrosta-1,3,5(10)-triene-9,17-dione:oxygen 4,5-oxidoreductase (decyclizing) (EC 1.13.11.25), encoded by TBXG_003582.
- H(+) + H2O + 3,4-dihydroxy-9,10-secoandrosta-1,3,5(10)-triene-9,17-dione + flavin mononucleotide <=> FMNH2 + dioxygen + 3-hydroxy-9,10-secoandrosta-1,3,5(10)-triene-9,17-dione in the intracellular. 3-hydroxy-9,10-secoandrosta-1,3,5(10)-triene-9,17-dione,FMNH2:oxygen oxidoreductase (EC 1.14.14.12), encoded by TBXG_003581 or TBXG_003584.
- cholesterol + dioxygen <=> hydrogen peroxide + cholest-4-en-3-one in the intracellular. Cholesterol:oxygen oxidoreductase (EC 1.1.3.6), encoded by TBXG_003435.
- H2O + 3-oxocholest-4-en-26-ol + NAD(+) <=> H(+) + NADH(2-) + dioxygen + cholest-4-en-3-one in the intracellular. cholest-4-en-3-one,NADH:oxygen oxidoreductase (26-hydroxylating) (EC 1.14.13.141), encoded by TBXG_003560 or TBXG_003533.
- H(+) + NADH(2-) + cholest-4-en-3-one <=> cholesterol + NAD(+) in the intracellular. cholesterol:NAD+ 3-oxidoreductase (EC 1.1.1.145, 5.3.3.1), encoded by TBXG_002857.
- H2O + 9alpha-hydroxyandrosta-1,4-diene-3,17-dione + NAD(+) <=> H(+) + NADH(2-) + androsta-1,4-diene-3,17-dione + dioxygen in the intracellular. androsta-1,4-diene-3,17-dione,NADH:oxygen oxidoreductase (9alpha-hydroxylating) (EC 1.14.13.142), encoded by TBXG_003541 or TBXG_003585.
- androstenedione + an oxidized electron acceptor <=> AH2 + androsta-1,4-diene-3,17-dione in the intracellular. androstenedione:acceptor Delta1-oxidoreductase (EC 1.3.99.4), encoded by TBXG_003552.
- H2O + 3-Hydroxy-5,9,17-trioxo-4,5:9,10-disecoandrosta-1(10),2-dien-4-oate <=> H(+) + 2-Hydroxy-cis-hex-2,4-dienoate + 9,17-dioxo-1,2,3,4,10,19-hexanorandrostan-5-oate in the intracellular. 4,5:9,10-diseco-3-hydroxy-5,9,17-trioxoandrosta-1(10),2-diene-4-oate hydrolase ( (2Z,4Z)-2-hydroxyhexa-2,4-dienoate-forming) (EC 3.7.1.17), encoded by TBXG_003583.